A KEGG organism pathway
Organism: Dolichospermum sp. DL01 (Prokaryotes > Bacteria > Cyanobacteriota > Dolichospermum)
The steps and any description are KEGG's general ones. This genome's genes are matched to them by orthology.
Only part of this genome's gene assignments is listed here.

Reaction sequence 1 (genes listed for only part of it):
(1) Pyruvate + Thiamin diphosphate => 2-(alpha-Hydroxyethyl)thiamine diphosphate. Pyruvate + Thiamin diphosphate <=> 2-(alpha-Hydroxyethyl)thiamine diphosphate + CO2 (R00014, EC 1.2.4.1). Catalysed by pyruvate dehydrogenase E1 component subunit alpha: pdhA (HEQ26_15865); pyruvate dehydrogenase E1 component subunit beta: HEQ26_13415.
(2) 2-(alpha-Hydroxyethyl)thiamine diphosphate + Enzyme N6-(lipoyl)lysine <=> [Dihydrolipoyllysine-residue acetyltransferase] S-acetyldihydrolipoyllysine + Thiamin diphosphate (R03270, EC 1.2.4.1). Catalysed by pyruvate dehydrogenase E1 component subunit alpha: pdhA; pyruvate dehydrogenase E1 component subunit beta: HEQ26_13415.
(3) [Dihydrolipoyllysine-residue acetyltransferase] S-acetyldihydrolipoyllysine <=> Acetyl-CoA + Enzyme N6-(dihydrolipoyl)lysine. Reaction R02569.
* Alternative to steps 1-3: Pyruvate => Acetyl-CoA. Pyruvate + CoA + NAD+ <=> Acetyl-CoA + CO2 + NADH + H+ (R00209, EC 1.2.1.104). Catalysed by pyruvate dehydrogenase E1 component subunit alpha: pdhA; pyruvate dehydrogenase E1 component subunit beta: HEQ26_13415; dihydrolipoyl dehydrogenase: lpdA (HEQ26_06335). Alternatively: 2 Reduced ferredoxin + Acetyl-CoA + CO2 + 2 H+ <=> 2 Oxidized ferredoxin + Pyruvate + CoA (R01196, EC 1.2.7.1). Catalysed by pyruvate-ferredoxin/flavodoxin oxidoreductase: nifJ (HEQ26_01930), nifJ (HEQ26_17840). Alternatively: Pyruvate + CoA + Oxidized flavodoxin <=> Acetyl-CoA + CO2 + Reduced flavodoxin (R10866, EC 1.2.8.1). Catalysed by pyruvate-ferredoxin/flavodoxin oxidoreductase: nifJ.
(4) Enzyme N6-(dihydrolipoyl)lysine <=> Enzyme N6-(lipoyl)lysine. Enzyme N6-(dihydrolipoyl)lysine + NAD+ <=> Enzyme N6-(lipoyl)lysine + NADH + H+ (R07618, EC 1.8.1.4). Catalysed by dihydrolipoyl dehydrogenase: lpdA.

Further reactions:
* Phosphoenolpyruvate => Oxaloacetate. Orthophosphate + Oxaloacetate <=> H2O + Phosphoenolpyruvate + CO2 (R00345, EC 4.1.1.31). Catalysed by phosphoenolpyruvate carboxylase: ppc (HEQ26_10850).
* Phosphoenolpyruvate => Pyruvate. ATP + Pyruvate <=> ADP + Phosphoenolpyruvate (R00200, EC 2.7.1.40). Catalysed by pyruvate kinase: HEQ26_20875.
* Acetate <=> Acetyl adenylate. ATP + Acetate <=> Diphosphate + Acetyl adenylate (R00316, EC 6.2.1.1). Catalysed by acetyl-CoA synthetase: acs (HEQ26_21790).
* Acetyl adenylate <=> Acetyl-CoA. Acetyl adenylate + CoA <=> AMP + Acetyl-CoA (R00236, EC 6.2.1.1). Catalysed by acetyl-CoA synthetase: acs.
* Acetyl-CoA => (R)-2-Hydroxybutane-1,2,4-tricarboxylate. Acetyl-CoA + H2O + 2-Oxoglutarate <=> (R)-2-Hydroxybutane-1,2,4-tricarboxylate + CoA (R00271, EC 2.3.3.14). Catalysed by homocitrate synthase NifV: nifV (HEQ26_12355).
* Acetyl-CoA => Malonyl-CoA. ATP + Acetyl-CoA + HCO3- <=> ADP + Orthophosphate + Malonyl-CoA (R00742, EC 6.4.1.2). Catalysed by acetyl-CoA carboxylase, biotin carboxylase subunit: accC (HEQ26_05540); acetyl-CoA carboxylase biotin carboxyl carrier protein: accB (HEQ26_22075).
* Phosphoenolpyruvate => Pyruvate. Nucleoside triphosphate + Pyruvate <=> NDP + Phosphoenolpyruvate (R02320, EC 2.7.1.40). Catalysed by pyruvate kinase: HEQ26_20875.
* (R)-S-Lactoylglutathione => (R)-Lactate. (R)-S-Lactoylglutathione + H2O <=> Glutathione + (R)-Lactate (R01736, EC 3.1.2.6). Catalysed by hydroxyacylglutathione hydrolase: gloB (HEQ26_04765).
* (R)-S-Lactoylglutathione <=> Methylglyoxal. (R)-S-Lactoylglutathione <=> Glutathione + Methylglyoxal (R02530, EC 4.4.1.5). Catalysed by lactoylglutathione lyase: gloA (HEQ26_01370).

This pathway is Pyruvate metabolism - Dolichospermum sp. DL01.
KEGG pathway doc00620
Class: Metabolism > Carbohydrate metabolism

Modules complete in this genome:
* Pyruvate oxidation, pyruvate => acetyl-CoA (M00307)
